One subsystem of . (ModelSEED/MicrobiomeNotebooks), a genome-scale metabolic model of Bacteroides uniformis ATCC 8492: 10 reactions and 4 genes.
The model file names no subsystems; reactions are grouped by the subsystem or pathway that their identifiers have in BiGG, VMH, KEGG or MetaCyc, so a group may be only a fragment of its pathway.

1. sn-Glycero-3-phosphocholine glycerophosphohydrolase, EC 3.1.4.2, 3.1.4.46
   H2O + Glycerophosphocholine → H+ + Glycerol-3-phosphate + Choline  (cytosol)
   Genes: DHPHOK_04300 or DHPHOK_15970

2. sn-Glycerol-3-phosphate:NADP+ 2-oxidoreductase, EC 1.1.1.94
   NADP + Glycerol-3-phosphate ⇌ NADPH + H+ + Glycerone-phosphate  (cytosol)
   Genes: DHPHOK_19220

3. sn-Glycerol-3-phosphate:NAD+ 2-oxidoreductase, EC 1.1.1.8, 1.1.1.94
   NAD + Glycerol-3-phosphate ⇌ NADH + H+ + Glycerone-phosphate  (cytosol)
   Genes: DHPHOK_19220

4. CTP:sn-glycerol-3-phosphate cytidylyltransferase, EC 2.7.7.39
   CTP + Glycerol-3-phosphate → PPi + CDPglycerol  (cytosol)
   Genes: DHPHOK_13480

5. Geranylgeranyl diphosphate:sn-glyceryl phosphate geranylgeranyltransferase, EC 2.5.1.41
   Glycerol-3-phosphate + Geranylgeranyl diphosphate → sn-3-O-(Geranylgeranyl)glycerol 1-phosphate + PPi  (cytosol)

6. Geranylgeranyl diphosphate:sn-3-O-(geranylgeranyl)glycerol 1-phosphate geranylgeranyltransferase, EC 2.5.1.42
   Geranylgeranyl diphosphate + sn-3-O-(Geranylgeranyl)glycerol 1-phosphate → 2,3-Bis-O-(geranylgeranyl)glycerol 1-phosphate + PPi + H+  (cytosol)

7. CTP:2,3-bis-O-(geranylgeranyl)-sn-glycerol-1-phosphatecytidylyltransferase, EC 2.7.7.67
   CTP + 2,3-Bis-O-(geranylgeranyl)glycerol 1-phosphate → PPi + CDP-2,3-bis-O-(geranylgeranyl)-sn-glycerol  (cytosol)

8. CDP-2,3-bis-O-(geranylgeranyl)-sn-glycerol:L-serine 2,3-bis-O-(geranylgeranyl)-sn-glycerol phosphotransferase, EC 2.7.8.38
   CDP-2,3-bis-O-(geranylgeranyl)-sn-glycerol + L-Serine → CMP + H+ + (2S,8S,12E,16E,20E)-2-azaniumyl-13,17,21,25-tetramethyl-5-oxido-8-{[(2E,6E,10E)-3,7,11,15-tetramethylhexadeca-2,6,10,14-tetraen-1-yl]oxy}-4,6,10-trioxa-5-phosphahexacosa-12,16,20,24-tetraen-1-oate 5-oxide  (cytosol)

9. 2,3-bis-(O-phytany)l-sn-glycerol 1-phosphate:NAD+ oxidoreductase, EC 1.3.1.101
   8 NADH + 8 H+ + 2,3-Bis-O-(geranylgeranyl)glycerol 1-phosphate → 8 NAD + (2S)-2,3-bis{[(3R,7R,11R)-3,7,11,15-tetramethylhexadecyl]oxy}propyl phosphate  (cytosol)

10. sn-Glycero-3-phosphoethanolamine glycerophosphohydrolase, EC 3.1.4.2, 3.1.4.46
   H2O + Glycerophosphoethanolamine → H+ + Glycerol-3-phosphate + Aminoethanol  (cytosol)
   Genes: DHPHOK_04300 or DHPHOK_15970

Genes: DHPHOK_19220, DHPHOK_04300, DHPHOK_15970, DHPHOK_13480

Subsystem: Glycerophospholipid metabolism